One subsystem of filtered-Reactions.tbl (DriesClose/Validation-PaRMMoSaHN), a genome-scale metabolic model of an organism or community that the file does not name: 6 reactions and 1 gene.

reaction | equation | compartment | EC | gene rule | PMID
ATP:NAD+ 2'-phosphotransferase | ATP + NAD -> H+ + ADP + NADP | cytosol | 2.7.1.23 | HFBJIN_08805 | -
NAD kinase (GTP) | NAD + GTP -> H+ + NADP + GDP | cytosol | 2.7.1.23 | HFBJIN_08805 | -
NAD kinase (dATP) | NAD + dATP -> H+ + NADP + dADP | cytosol | 2.7.1.23 | HFBJIN_08805 | -
NAD kinase (dGTP) | NAD + dGTP -> H+ + NADP + dGDP | cytosol | 2.7.1.23 | HFBJIN_08805 | -
NAD kinase (dCTP) | NAD + dCTP -> H+ + NADP + dCDP | cytosol | 2.7.1.23 | HFBJIN_08805 | -
NAD kinase (dTTP) | NAD + TTP -> H+ + NADP + dTDP | cytosol | 2.7.1.23 | HFBJIN_08805 | -

Subsystem: PWY-8148